# Biosynthesis of cofactors - Pseudooceanicola spongiae (part 2 of 2)
KEGG pathway pshq01240
Organism: Pseudooceanicola spongiae (Prokaryotes > Bacteria > Alphaproteobacteria > Pseudooceanicola)
Projected from a reference pathway through KEGG orthologs, so not all of it need apply to this organism.

[Pimeloyl-ACP biosynthesis, BioC-BioH pathway, malonyl-ACP => pimeloyl-ACP (module M00572, partly present)]
1. Malonyl-[acyl-carrier protein] => Malonyl-[acp] methyl ester. Reaction R09543. No gene is listed for this step.
2. Malonyl-[acp] methyl ester => 3-Ketoglutaryl-[acp] methyl ester. Malonyl-[acp] methyl ester + Malonyl-[acyl-carrier protein] <=> 3-Ketoglutaryl-[acp] methyl ester + CO2 + Acyl-carrier protein (R10115, EC 2.3.1.179, 2.3.1.41). Catalysed by 3-oxoacyl-[acyl-carrier-protein] synthase I: fabB (F3W81_12035); 3-oxoacyl-[acyl-carrier-protein] synthase II: fabF (F3W81_02455).
3. 3-Ketoglutaryl-[acp] methyl ester => 3-Hydroxyglutaryl-[acp] methyl ester. 3-Ketoglutaryl-[acp] methyl ester + NADPH + H+ <=> 3-Hydroxyglutaryl-[acp] methyl ester + NADP+ (R10116, EC 1.1.1.100). Catalysed by 3-oxoacyl-[acyl-carrier protein] reductase: F3W81_00920, F3W81_01770, fabG (F3W81_02445), F3W81_05955, F3W81_07180, F3W81_13410, F3W81_18750, F3W81_19415.
4. 3-Hydroxyglutaryl-[acp] methyl ester => Enoylglutaryl-[acp] methyl ester. 3-Hydroxyglutaryl-[acp] methyl ester <=> Enoylglutaryl-[acp] methyl ester + H2O (R10117, EC 4.2.1.59). Catalysed by 3-hydroxyacyl-[acyl-carrier-protein] dehydratase: fabZ (F3W81_05210).
5. Enoylglutaryl-[acp] methyl ester => Glutaryl-[acp] methyl ester. Enoylglutaryl-[acp] methyl ester + NADPH + H+ <=> Glutaryl-[acp] methyl ester + NADP+ (R10118, EC 1.3.1.10). Catalysed by enoyl-[acyl-carrier protein] reductase I: fabI (F3W81_02965), F3W81_12030, fabI (F3W81_15620).
6. Glutaryl-[acp] methyl ester => 3-Ketopimeloyl-[acp] methyl ester. Glutaryl-[acp] methyl ester + Malonyl-[acyl-carrier protein] <=> 3-Ketopimeloyl-[acp] methyl ester + CO2 + Acyl-carrier protein (R10119, EC 2.3.1.179, 2.3.1.41). Catalysed by 3-oxoacyl-[acyl-carrier-protein] synthase I: fabB; 3-oxoacyl-[acyl-carrier-protein] synthase II: fabF.
7. 3-Ketopimeloyl-[acp] methyl ester => 3-Hydroxypimeloyl-[acp] methyl ester. 3-Ketopimeloyl-[acp] methyl ester + NADPH + H+ <=> 3-Hydroxypimeloyl-[acp] methyl ester + NADP+ (R10120, EC 1.1.1.100). Catalysed by 3-oxoacyl-[acyl-carrier protein] reductase: F3W81_00920, F3W81_01770, fabG, F3W81_05955, F3W81_07180, F3W81_13410, F3W81_18750, F3W81_19415.
8. 3-Hydroxypimeloyl-[acp] methyl ester => Enoylpimeloyl-[acp] methyl ester. 3-Hydroxypimeloyl-[acp] methyl ester <=> Enoylpimeloyl-[acp] methyl ester + H2O (R10121, EC 4.2.1.59). Catalysed by 3-hydroxyacyl-[acyl-carrier-protein] dehydratase: fabZ.
9. Enoylpimeloyl-[acp] methyl ester => Pimeloyl-[acyl-carrier protein] methyl ester. Enoylpimeloyl-[acp] methyl ester + NADPH + H+ <=> Pimeloyl-[acyl-carrier protein] methyl ester + NADP+ (R10122, EC 1.3.1.10). Catalysed by enoyl-[acyl-carrier protein] reductase I: fabI, F3W81_12030.
10. Pimeloyl-[acyl-carrier protein] methyl ester => Pimeloyl-[acyl-carrier protein]. Reaction R09725. No gene is listed for this step.

[De novo pyrimidine biosynthesis, glutamine (+ PRPP) => UMP (module M00051, partly present)]
1. L-Glutamine => Carbamoyl phosphate. 2 ATP + L-Glutamine + HCO3- + H2O <=> 2 ADP + Orthophosphate + L-Glutamate + Carbamoyl phosphate (R00575, EC 6.3.5.5). Catalysed by carbamoyl-phosphate synthase large subunit: carB (F3W81_10730); carbamoyl-phosphate synthase small subunit: carA (F3W81_09500).
2. Carbamoyl phosphate => N-Carbamoyl-L-aspartate. Carbamoyl phosphate + L-Aspartate <=> Orthophosphate + N-Carbamoyl-L-aspartate (R01397, EC 2.1.3.2). Catalysed by aspartate carbamoyltransferase catalytic subunit: F3W81_20000.
3. N-Carbamoyl-L-aspartate => (S)-Dihydroorotate. (S)-Dihydroorotate + H2O <=> N-Carbamoyl-L-aspartate (R01993, EC 3.5.2.3). Catalysed by dihydroorotase: pyrC (F3W81_07070), F3W81_19990.
4. (S)-Dihydroorotate => Orotate. (S)-Dihydroorotate + Quinone <=> Orotate + Hydroquinone (R01868, EC 1.3.5.2). Catalysed by dihydroorotate dehydrogenase: F3W81_00845. Alternatively: (S)-Dihydroorotate + NAD+ <=> Orotate + H+ + NADH (R01869, EC 1.3.1.14). Catalysed by dihydroorotate dehydrogenase electron transfer subunit: F3W81_01145; dihydroorotate dehydrogenase (NAD+) catalytic subunit: F3W81_01140.
5. Orotate + 5-Phospho-alpha-D-ribose 1-diphosphate => Orotidine 5'-phosphate. Orotidine 5'-phosphate + Diphosphate <=> Orotate + 5-Phospho-alpha-D-ribose 1-diphosphate (R01870, EC 2.4.2.10). Catalysed by orotate phosphoribosyltransferase: F3W81_01130, F3W81_07075.
6. Orotidine 5'-phosphate => UMP. Orotidine 5'-phosphate <=> UMP + CO2 (R00965, EC 4.1.1.23). Catalysed by orotidine-5'-phosphate decarboxylase: pyrF (F3W81_13075).

[Ubiquinone biosynthesis, prokaryotes, chorismate (+ polyprenyl-PP) => ubiquinol (module M00117, partly present)]
1. Chorismate <=> 4-Hydroxybenzoate. Reaction R01302. No gene is listed for this step.
2. 4-Hydroxybenzoate + all-trans-Polyprenyl diphosphate => 4-Hydroxy-3-polyprenylbenzoate. all-trans-Polyprenyl diphosphate + 4-Hydroxybenzoate <=> 4-Hydroxy-3-polyprenylbenzoate + Diphosphate (R05000, EC 2.5.1.39). Catalysed by 4-hydroxybenzoate polyprenyltransferase: F3W81_19960.
3. 4-Hydroxy-3-polyprenylbenzoate => 2-Polyprenylphenol. Reaction R04985. No gene is listed for this step.
4. 2-Polyprenylphenol => 2-Polyprenyl-6-hydroxyphenol. Reaction R08768. No gene is listed for this step.
5. 2-Polyprenyl-6-hydroxyphenol => 2-Polyprenyl-6-methoxyphenol. 2-Polyprenyl-6-hydroxyphenol + S-Adenosyl-L-methionine <=> 2-Polyprenyl-6-methoxyphenol + S-Adenosyl-L-homocysteine (R08769, EC 2.1.1.222). Catalysed by 2-polyprenyl-6-hydroxyphenyl methylase / 3-demethylubiquinone-9 3-methyltransferase: ubiG (F3W81_15300).
6. 2-Polyprenyl-6-methoxyphenol => 2-Methoxy-6-all-trans-polyprenyl-1,4-benzoquinol. 2-Polyprenyl-6-methoxyphenol + Oxygen <=> 2-Methoxy-6-all-trans-polyprenyl-1,4-benzoquinol + H2O (R12658, EC 1.14.13.-). Catalysed by 2-octaprenyl-6-methoxyphenol hydroxylase: F3W81_09520, F3W81_16110.
7. 2-Methoxy-6-all-trans-polyprenyl-1,4-benzoquinol => 5-Methoxy-2-methyl-3-(all-trans-polyprenyl)benzene-1,4-diol. S-Adenosyl-L-methionine + 2-Methoxy-6-all-trans-polyprenyl-1,4-benzoquinol <=> S-Adenosyl-L-homocysteine + 5-Methoxy-2-methyl-3-(all-trans-polyprenyl)benzene-1,4-diol (R09737, EC 2.1.1.201). Catalysed by demethylmenaquinone methyltransferase / 2-methoxy-6-polyprenyl-1,4-benzoquinol methylase: ubiE (F3W81_14360).
8. 5-Methoxy-2-methyl-3-(all-trans-polyprenyl)benzene-1,4-diol => 3-Demethylubiquinol. Reaction R12067. No gene is listed for this step.
9. 3-Demethylubiquinol => Ubiquinol. S-Adenosyl-L-methionine + 3-Demethylubiquinol <=> S-Adenosyl-L-homocysteine + Ubiquinol (R12657, EC 2.1.1.64). Catalysed by 2-polyprenyl-6-hydroxyphenyl methylase / 3-demethylubiquinone-9 3-methyltransferase: ubiG.

[Pyridoxal phosphate biosynthesis, erythrose-4P => pyridoxal-P (module M00124, partly present)]
1. D-Erythrose 4-phosphate <=> 4-Phospho-D-erythronate. Reaction R01825. No gene is listed for this step.
2. 4-Phospho-D-erythronate <=> 2-Oxo-3-hydroxy-4-phosphobutanoate. Reaction R04210. No gene is listed for this step.
3. 2-Oxo-3-hydroxy-4-phosphobutanoate <=> O-Phospho-4-hydroxy-L-threonine. O-Phospho-4-hydroxy-L-threonine + 2-Oxoglutarate <=> 2-Oxo-3-hydroxy-4-phosphobutanoate + L-Glutamate (R05085, EC 2.6.1.52). Catalysed by phosphoserine aminotransferase: F3W81_15905.
4. O-Phospho-4-hydroxy-L-threonine => 2-Amino-3-oxo-4-phosphonooxybutyrate. O-Phospho-4-hydroxy-L-threonine + NAD+ <=> 2-Amino-3-oxo-4-phosphonooxybutyrate + NADH + H+ (R05681, EC 1.1.1.262). Catalysed by 4-hydroxythreonine-4-phosphate dehydrogenase: pdxA (F3W81_04785).
5. 2-Amino-3-oxo-4-phosphonooxybutyrate => 3-Amino-2-oxopropyl phosphate. 2-Amino-3-oxo-4-phosphonooxybutyrate <=> 3-Amino-2-oxopropyl phosphate + CO2 (R07406, EC 1.1.1.262). Catalysed by 4-hydroxythreonine-4-phosphate dehydrogenase: pdxA.
6. 3-Amino-2-oxopropyl phosphate => Pyridoxine phosphate. 3-Amino-2-oxopropyl phosphate + 1-Deoxy-D-xylulose 5-phosphate <=> Pyridoxine phosphate + Orthophosphate + 2 H2O (R05838, EC 2.6.99.2). Catalysed by pyridoxine 5-phosphate synthase: F3W81_13740.
7. Pyridoxine phosphate => Pyridoxal phosphate. Pyridoxine phosphate + Oxygen <=> Hydrogen peroxide + Pyridoxal phosphate (R00278, EC 1.4.3.5). Catalysed by pyridoxamine 5'-phosphate oxidase: pdxH (F3W81_02970).

[NAD biosynthesis, aspartate => quinolinate => NAD (module M00115, partly present)]
1. L-Aspartate => Iminoaspartate. L-Aspartate + NAD+ <=> Iminoaspartate + NADH + H+ (R07410, EC 1.4.1.21). Catalysed by aspartate dehydrogenase: F3W81_11180. Alternatively: L-Aspartate + NADP+ <=> Iminoaspartate + NADPH + H+ (R07407, EC 1.4.1.21). Catalysed by aspartate dehydrogenase: F3W81_11180.
2. Iminoaspartate => Quinolinate. Reaction R04292. No gene is listed for this step.
3. Quinolinate => Nicotinate D-ribonucleotide. Reaction R03348. No gene is listed for this step.
4. Nicotinate D-ribonucleotide => Deamino-NAD+. ATP + Nicotinate D-ribonucleotide <=> Diphosphate + Deamino-NAD+ (R03005, EC 2.7.7.18). Catalysed by nicotinate-nucleotide adenylyltransferase: F3W81_12155.
5. Deamino-NAD+ => NAD+. ATP + Deamino-NAD+ + Ammonia <=> AMP + Diphosphate + NAD+ (R00189, EC 6.3.1.5). Catalysed by NAD+ synthase: F3W81_18170.

[Thiamine biosynthesis, archaea, AIR (+ NAD+) => TMP/TPP (module M00896, partly present)]
1. Glycine + NAD+ => ADP-5-ethyl-4-methylthiazole-2-carboxylate. Reaction R12026. No gene is listed for this step.
2. ADP-5-ethyl-4-methylthiazole-2-carboxylate => 2-(2-Carboxy-4-methylthiazol-5-yl)ethyl phosphate. Reaction R10711. No gene is listed for this step.
3. New starting compound: Aminoimidazole ribotide => 4-Amino-2-methyl-5-(phosphooxymethyl)pyrimidine. Aminoimidazole ribotide + S-Adenosyl-L-methionine <=> 4-Amino-2-methyl-5-(phosphooxymethyl)pyrimidine + 5'-Deoxyadenosine + L-Methionine + Formate + CO (R03472, EC 4.1.99.17). Catalysed by phosphomethylpyrimidine synthase: thiC (F3W81_01625).
4. 4-Amino-2-methyl-5-(phosphooxymethyl)pyrimidine => 4-Amino-5-hydroxymethyl-2-methylpyrimidine diphosphate. ATP + 4-Amino-2-methyl-5-(phosphooxymethyl)pyrimidine <=> ADP + 4-Amino-5-hydroxymethyl-2-methylpyrimidine diphosphate (R04509, EC 2.7.4.7). Catalysed by hydroxymethylpyrimidine/phosphomethylpyrimidine kinase: thiD (F3W81_01640).
5. 4-Amino-5-hydroxymethyl-2-methylpyrimidine diphosphate + 2-(2-Carboxy-4-methylthiazol-5-yl)ethyl phosphate => Thiamin monophosphate. 4-Amino-5-hydroxymethyl-2-methylpyrimidine diphosphate + 2-(2-Carboxy-4-methylthiazol-5-yl)ethyl phosphate <=> Thiamin monophosphate + Diphosphate + CO2 (R10712, EC 2.5.1.3). Catalysed by thiamine-phosphate pyrophosphorylase: thiE (F3W81_01635), F3W81_04715.
6. Thiamin monophosphate => Thiamin diphosphate. Reaction R00617. No gene is listed for this step.

[Further reactions]
Demethylmenaquinol => Menaquinol. Demethylmenaquinol + S-Adenosyl-L-methionine <=> Menaquinol + S-Adenosyl-L-homocysteine (R09736, EC 2.1.1.163). Catalysed by demethylmenaquinone methyltransferase / 2-methoxy-6-polyprenyl-1,4-benzoquinol methylase: ubiE.
Coproporphyrin III => Fe-coproporphyrin III. Fe-coproporphyrin III + 2 H+ <=> Coproporphyrin III + Fe2+ (R11329, EC 4.99.1.9). Catalysed by protoporphyrin/coproporphyrin ferrochelatase: F3W81_15270.
L-Formylkynurenine => L-Kynurenine. L-Formylkynurenine + H2O <=> Formate + L-Kynurenine (R01959, EC 3.5.1.9). Catalysed by arylformamidase: F3W81_10845.
3-Hydroxy-L-kynurenine => 3-Hydroxyanthranilate. 3-Hydroxy-L-kynurenine + H2O <=> 3-Hydroxyanthranilate + L-Alanine (R02668, EC 3.7.1.3). Catalysed by kynureninase: F3W81_04555.
Glycine => Iminoglycine. Glycine + Oxygen <=> Iminoglycine + Hydrogen peroxide (R07463, EC 1.4.3.19). Catalysed by glycine oxidase: F3W81_13575.
Glycine => 5-Aminolevulinate. Succinyl-CoA + Glycine <=> 5-Aminolevulinate + CoA + CO2 (R00830, EC 2.3.1.37). Catalysed by 5-aminolevulinate synthase: hemA (F3W81_05740).
Sirohydrochlorin => Siroheme. Siroheme + 2 H+ <=> Fe2+ + Sirohydrochlorin (R02864, EC 4.99.1.4). Catalysed by uroporphyrin-III C-methyltransferase / precorrin-2 dehydrogenase / sirohydrochlorin ferrochelatase: F3W81_07000, cobA.
7,8-Dihydroneopterin => 6-(Hydroxymethyl)-7,8-dihydropterin. 7,8-Dihydroneopterin <=> Glycolaldehyde + 6-(Hydroxymethyl)-7,8-dihydropterin (R03504, EC 4.1.2.25). Catalysed by 7,8-dihydroneopterin aldolase/epimerase/oxygenase: F3W81_09550.
6-(Hydroxymethyl)-7,8-dihydropterin => Dihydropteroate. 6-(Hydroxymethyl)-7,8-dihydropterin + 4-Aminobenzoate <=> Dihydropteroate + H2O (R03066, EC 2.5.1.15). Catalysed by dihydropteroate synthase: folP (F3W81_09545).
6-Hydroxymethyl-7,8-dihydropterin diphosphate => Dihydropteroate. 6-Hydroxymethyl-7,8-dihydropterin diphosphate + 4-Aminobenzoate <=> Diphosphate + Dihydropteroate (R03067, EC 2.5.1.15). Catalysed by dihydropteroate synthase: folP.
Dihydropteroate => Dihydrofolate. ATP + Dihydropteroate + L-Glutamate <=> ADP + Orthophosphate + Dihydrofolate (R02237, EC 6.3.2.12, 6.3.2.17). Catalysed by dihydrofolate synthase / folylpolyglutamate synthase: F3W81_13335.
D-Glucose 1-phosphate => UDP-glucose. UTP + D-Glucose 1-phosphate <=> Diphosphate + UDP-glucose (R00289, EC 2.7.7.9). Catalysed by UTP--glucose-1-phosphate uridylyltransferase: galU (F3W81_15405).
2-Dehydropantoate => (R)-Pantoate. (R)-Pantoate + NADP+ <=> 2-Dehydropantoate + NADPH + H+ (R02472, EC 1.1.1.169). Catalysed by 2-dehydropantoate 2-reductase: F3W81_00955.
Thiamin monophosphate => Thiamine. Thiamin monophosphate + H2O <=> Thiamine + Orthophosphate (R02135, EC 3.1.3.1). Catalysed by alkaline phosphatase: F3W81_09040.
Thiamine => Thiamin diphosphate. ATP + Thiamine <=> AMP + Thiamin diphosphate (R00619, EC 2.7.6.2). Catalysed by thiamine pyrophosphokinase: F3W81_09785.
L-Valine <=> 3-Methyl-2-oxobutanoic acid. L-Valine + 2-Oxoglutarate <=> 3-Methyl-2-oxobutanoic acid + L-Glutamate (R01214, EC 2.6.1.42). Catalysed by branched-chain amino acid aminotransferase: F3W81_10700, F3W81_11425, F3W81_15775.
3-Aminopropanal => beta-Alanine. 3-Aminopropanal + NAD+ + H2O <=> beta-Alanine + NADH + H+ (R00904, EC 1.2.1.3). Catalysed by aldehyde dehydrogenase (NAD+): F3W81_11150, F3W81_13415, F3W81_15880, F3W81_16195, F3W81_18745.
7,8-Dihydroneopterin 3'-triphosphate => 7,8-Dihydroneopterin. 7,8-Dihydroneopterin 3'-triphosphate + 3 H2O <=> 7,8-Dihydroneopterin + 3 Orthophosphate (R04620, EC 3.1.3.1). Catalysed by alkaline phosphatase: F3W81_09040; alkaline phosphatase D: F3W81_15770.
Phylloquinone => Phylloquinol. Phylloquinone + NADH + H+ <=> Phylloquinol + NAD+ (R03816, EC 1.6.5.2). Catalysed by NAD(P)H dehydrogenase (quinone): F3W81_17675; NAD(P)H dehydrogenase (quinone): F3W81_18160; NAD(P)H dehydrogenase (quinone): F3W81_02955.
Heme => Heme O. Heme + H2O + trans,trans-Farnesyl diphosphate <=> Heme O + Diphosphate (R07411, EC 2.5.1.141). Catalysed by heme o synthase: F3W81_10270.
Heme O => Heme A. Heme O + H2O + 2 Acceptor <=> Heme A + 2 Reduced acceptor (R07412, EC 1.17.99.9). Catalysed by heme a synthase: F3W81_04705.
GTP => 7,8-Dihydroneopterin 3'-triphosphate. GTP + H2O <=> 7,8-Dihydroneopterin 3'-triphosphate + Formate (R00424, EC 3.5.4.16). Catalysed by GTP cyclohydrolase IB: F3W81_09665.
7,8-Dihydroneopterin 3'-triphosphate => 6-Pyruvoyltetrahydropterin. 7,8-Dihydroneopterin 3'-triphosphate <=> 6-Pyruvoyltetrahydropterin + Triphosphate (R04286, EC 4.2.3.12). Catalysed by 6-pyruvoyltetrahydropterin/6-carboxytetrahydropterin synthase: queD (F3W81_03825).
4-Methyl-5-(2-phosphooxyethyl)thiazole + 4-Amino-5-hydroxymethyl-2-methylpyrimidine diphosphate => Thiamin monophosphate. 4-Amino-5-hydroxymethyl-2-methylpyrimidine diphosphate + 4-Methyl-5-(2-phosphooxyethyl)thiazole <=> Diphosphate + Thiamin monophosphate (R03223, EC 2.5.1.3). Catalysed by thiamine-phosphate pyrophosphorylase: thiE, F3W81_04715.
Menaquinone => Menaquinol. Menaquinone + H+ + NADH <=> Menaquinol + NAD+ (R02964, EC 1.6.5.2). Catalysed by NAD(P)H dehydrogenase (quinone): F3W81_17675; NAD(P)H dehydrogenase (quinone): F3W81_18160; NAD(P)H dehydrogenase (quinone): F3W81_02955.
NAD+ => NADP+. ATP + NAD+ <=> ADP + NADP+ (R00104, EC 2.7.1.23). Catalysed by NAD+ kinase: F3W81_00725.
Tetrahydrofolate <=> THF-L-glutamate. ATP + Tetrahydrofolate + L-Glutamate <=> ADP + Orthophosphate + THF-L-glutamate (R00942, EC 6.3.2.17). Catalysed by dihydrofolate synthase / folylpolyglutamate synthase: F3W81_13335.
4-Amino-5-hydroxymethyl-2-methylpyrimidine => 4-Amino-2-methyl-5-(phosphooxymethyl)pyrimidine. ATP + 4-Amino-5-hydroxymethyl-2-methylpyrimidine <=> ADP + 4-Amino-2-methyl-5-(phosphooxymethyl)pyrimidine (R03471, EC 2.7.1.49). Catalysed by hydroxymethylpyrimidine/phosphomethylpyrimidine kinase: thiD.
5-(2-Hydroxyethyl)-4-methylthiazole => 4-Methyl-5-(2-phosphooxyethyl)thiazole. ATP + 5-(2-Hydroxyethyl)-4-methylthiazole <=> ADP + 4-Methyl-5-(2-phosphooxyethyl)thiazole (R04448, EC 2.7.1.50). Catalysed by hydroxyethylthiazole kinase: thiM (F3W81_01630).
Enzyme N6-(dihydrolipoyl)lysine <=> Enzyme N6-(lipoyl)lysine. Enzyme N6-(dihydrolipoyl)lysine + NAD+ <=> Enzyme N6-(lipoyl)lysine + NADH + H+ (R07618, EC 1.8.1.4). Catalysed by dihydrolipoyl dehydrogenase: lpdA (F3W81_02700), lpdA (F3W81_20220).
Pyridoxal <=> Pyridoxal phosphate. ATP + Pyridoxal <=> ADP + Pyridoxal phosphate (R00174, EC 2.7.1.35). Catalysed by pyridoxine kinase: F3W81_10020.
L-Methionine => S-Adenosyl-L-methionine. Orthophosphate + Diphosphate + S-Adenosyl-L-methionine <=> ATP + L-Methionine + H2O (R00177, EC 2.5.1.6). Catalysed by S-adenosylmethionine synthetase: F3W81_12015.
Nicotinamide => Nicotinate. Nicotinamide + H2O <=> Nicotinate + Ammonia (R01268, EC 3.5.1.19). Catalysed by nicotinamidase/pyrazinamidase: pncA (F3W81_14185).
Nicotinate => Nicotinate D-ribonucleotide. Nicotinate D-ribonucleotide + Diphosphate + ADP + Orthophosphate <=> Nicotinate + 5-Phospho-alpha-D-ribose 1-diphosphate + ATP + H2O + H+ (R01724, EC 6.3.4.21). Catalysed by nicotinate phosphoribosyltransferase: pncB (F3W81_14180).
Cob(I)alamin => Cobamide coenzyme. ATP + Cob(I)alamin <=> Triphosphate + Cobamide coenzyme (R01492, EC 2.5.1.17). Catalysed by cob(I)alamin adenosyltransferase: F3W81_19495; cob(I)alamin adenosyltransferase: cobO.
Pyridoxine <=> Pyridoxine phosphate. ATP + Pyridoxine <=> ADP + Pyridoxine phosphate (R01909, EC 2.7.1.35). Catalysed by pyridoxine kinase: F3W81_10020.
3-(4-Hydroxyphenyl)pyruvate => Homogentisate. 3-(4-Hydroxyphenyl)pyruvate + Oxygen <=> Homogentisate + CO2 (R02521, EC 1.13.11.27). Catalysed by 4-hydroxyphenylpyruvate dioxygenase: hppD (F3W81_08405).
L-Cysteine => [Enzyme]-S-sulfanylcysteine. [Enzyme]-cysteine + L-Cysteine <=> [Enzyme]-S-sulfanylcysteine + L-Alanine (R07460, EC 2.8.1.7). Catalysed by cysteine desulfurase: F3W81_04625.
Reduced FMN => Dimethylbenzimidazole. Reduced FMN + Oxygen <=> Dimethylbenzimidazole + D-Erythrose 4-phosphate + H2O (R09083, EC 1.13.11.79). Catalysed by 5,6-dimethylbenzimidazole synthase: bluB (F3W81_03810).
THF-polyglutamate <=> THF-polyglutamate. ATP + THF-polyglutamate(n) + L-Glutamate <=> ADP + Orthophosphate + THF-polyglutamate(n+1) (R04241, EC 6.3.2.17). Catalysed by dihydrofolate synthase / folylpolyglutamate synthase: F3W81_13335.

[Other genes on the map]
folK (F3W81_13760): 2-amino-4-hydroxy-6-hydroxymethyldihydropteridine diphosphokinase [K00950; EC 2.7.6.3]

[Modules complete in this genome]
Adenine ribonucleotide biosynthesis, IMP => ADP,ATP (M00049)
Pyrimidine ribonucleotide biosynthesis, UMP => UDP/UTP,CDP/CTP (M00052)
C1-unit interconversion, prokaryotes (M00140)
Glutathione biosynthesis, glutamate => glutathione (M00118)
Coenzyme A biosynthesis, pantothenate => CoA (M00120)
Cobalamin biosynthesis, cobyrinate a,c-diamide => cobalamin (M00122)
Lipoic acid biosynthesis, plants and bacteria, octanoyl-ACP => dihydrolipoyl-E2/H (M00881)
Molybdenum cofactor biosynthesis, GTP => molybdenum cofactor (M00880)
